blankName (saracardoso/Metabolic_Models): Transport reactions (part 9 of 22)
Organism: Homo sapiens
4034 reactions and 586 genes.

1259. MAR05565
   proline [cytosol] + threonine [extracellular] -> proline [extracellular] + threonine [cytosol]
   Genes: SLC7A5
   Evidence: PMID 14770309, 14770310 Closed in the default model.

1260. MAR05744
   Na+ [extracellular] + proline [extracellular] + tyrosine [cytosol] -> Na+ [cytosol] + proline [cytosol] + tyrosine [extracellular]
   Genes: SLC7A6
   Evidence: PMID 14770309, 14770310 Closed in the default model.

1261. MAR05671
   Na+ [extracellular] + proline [cytosol] + tryptophan [extracellular] -> Na+ [cytosol] + proline [extracellular] + tryptophan [cytosol]
   Genes: SLC7A6 or SLC7A5
   Evidence: PMID 14770309, 14770310 Closed in the default model.

1262. MAR05748
   Na+ [extracellular] + proline [extracellular] + valine [cytosol] -> Na+ [cytosol] + proline [cytosol] + valine [extracellular]
   Genes: SLC7A6
   Evidence: PMID 14770309, 14770310 Closed in the default model.

1263. MAR05701
   Na+ [extracellular] + proline [cytosol] + tyrosine [extracellular] -> Na+ [cytosol] + proline [extracellular] + tyrosine [cytosol]
   Genes: SLC7A6
   Evidence: PMID 14770309, 14770310 Closed in the default model.

1264. MAR05749
   Na+ [extracellular] + proline [extracellular] + threonine [cytosol] -> Na+ [cytosol] + proline [cytosol] + threonine [extracellular]
   Genes: SLC7A6
   Evidence: PMID 14770309, 14770310 Closed in the default model.

1265. MAR05777
   Na+ [extracellular] + proline [cytosol] + valine [extracellular] -> Na+ [cytosol] + proline [extracellular] + valine [cytosol]
   Genes: SLC7A6
   Evidence: PMID 14770309, 14770310 Closed in the default model.

1266. MAR05877
   lysine [cytosol] + Na+ [extracellular] + proline [extracellular] -> lysine [extracellular] + Na+ [cytosol] + proline [cytosol]
   Genes: SLC7A6
   Evidence: PMID 14770309, 14770310 Closed in the default model.

1267. MAR05912
   lysine [extracellular] + tryptophan [cytosol] -> lysine [cytosol] + tryptophan [extracellular]
   Genes: SLC7A9 and SLC7A6 and SLC3A1
   Evidence: PMID 14770309, 14770310 Closed in the default model.

1268. MAR05887
   lysine [cytosol] + Na+ [extracellular] + valine [extracellular] -> lysine [extracellular] + Na+ [cytosol] + valine [cytosol]
   Genes: SLC7A6
   Evidence: PMID 14770309, 14770310 Closed in the default model.

1269. MAR05913
   lysine [extracellular] + phenylalanine [cytosol] -> lysine [cytosol] + phenylalanine [extracellular]
   Genes: SLC7A9 and SLC7A6 and SLC3A1
   Evidence: PMID 14770309, 14770310 Closed in the default model.

1270. MAR05892
   lysine [cytosol] + Na+ [extracellular] + threonine [extracellular] -> lysine [extracellular] + Na+ [cytosol] + threonine [cytosol]
   Genes: SLC7A6
   Evidence: PMID 14770309, 14770310 Closed in the default model.

1271. MAR05914
   lysine [extracellular] + tyrosine [cytosol] -> lysine [cytosol] + tyrosine [extracellular]
   Genes: SLC7A9 and SLC7A6 and SLC3A1
   Evidence: PMID 14770309, 14770310 Closed in the default model.

1272. MAR06302
   lysine [cytosol] + ornithine [mitochondria] + H+ [inner mitochondria] -> H+ [mitochondria] + lysine [mitochondria] + ornithine [cytosol]
   Genes: SLC25A15 or SLC25A2
   Evidence: PMID 14598172 Closed in the default model.

1273. MAR06301
   lysine [mitochondria] + ornithine [cytosol] + H+ [inner mitochondria] -> H+ [mitochondria] + lysine [cytosol] + ornithine [mitochondria]
   Genes: SLC25A15 or SLC25A2
   Evidence: PMID 14598172 Closed in the default model.

1274. MAR08016
   lysine [cytosol] -> lysine [peroxisome]

1275. MAR08918
   lysine [cytosol] -> lysine [nucleus] Closed in the default model.

1276. Mitochondrial Carrier (Mc) Tcdb:2.A.29.19.1 (MAR02271)
   citrulline [cytosol] + ornithine [mitochondria] -> citrulline [mitochondria] + ornithine [cytosol]
   Genes: SLC25A2
   Evidence: PMID 14770309, 14770310 Closed in the default model.

1277. MAR06327
   citrulline [mitochondria] + H+ [inner mitochondria] -> citrulline [cytosol] + H+ [mitochondria]
   Genes: SLC25A15 or SLC25A2
   Evidence: PMID 14598172, 8132483 Closed in the default model.

1278. Citrulline Mitochondrial Transport via Proton Antiport (MAR00124), EC 3.2.1.14
   citrulline [mitochondria] -> citrulline [cytosol]
   Genes: SLC25A15 or SLC25A2
   Evidence: PMID 14598172 Closed in the default model.

1279. MAR05889
   Na+ [extracellular] + ornithine [cytosol] + valine [extracellular] -> Na+ [cytosol] + ornithine [extracellular] + valine [cytosol]
   Genes: SLC7A6
   Evidence: PMID 14770309, 14770310 Closed in the default model.

1280. MAR05944
   ornithine [extracellular] + tryptophan [cytosol] -> ornithine [cytosol] + tryptophan [extracellular]
   Genes: SLC7A9 and SLC7A6 and SLC3A1
   Evidence: PMID 14770309, 14770310 Closed in the default model.

1281. MAR05894
   Na+ [extracellular] + ornithine [cytosol] + threonine [extracellular] -> Na+ [cytosol] + ornithine [extracellular] + threonine [cytosol]
   Genes: SLC7A6
   Evidence: PMID 14770309, 14770310 Closed in the default model.

1282. MAR05945
   ornithine [extracellular] + phenylalanine [cytosol] -> ornithine [cytosol] + phenylalanine [extracellular]
   Genes: SLC7A9 and SLC7A6 and SLC3A1
   Evidence: PMID 14770309, 14770310 Closed in the default model.

1283. MAR05946
   ornithine [extracellular] + tyrosine [cytosol] -> ornithine [cytosol] + tyrosine [extracellular]
   Genes: SLC7A9 and SLC7A6 and SLC3A1
   Evidence: PMID 14770309, 14770310 Closed in the default model.

1284. MAR05318
   Na+ [extracellular] + tyrosine [extracellular] -> Na+ [cytosol] + tyrosine [cytosol]
   Genes: SLC6A19 or SLC6A14 Closed in the default model.

1285. MAR05074
   tyrosine [cytosol] -> tyrosine [extracellular]
   Genes: (SLC7A8 and SLC3A2) or SLC7A2 or SLC7A5 or SLC16A10 or SLC36A1 or SLC7A1 or SLC43A1 or SLC7A7 or SLC7A3 or SLC43A2
   Evidence: PMID 12930836, 16288981, 911815, 10049700, 10574970, 11389679, 11557028, 11564694, 12824232, 14574404 Closed in the default model.

1286. MAR05524
   tryptophan [cytosol] + tyrosine [extracellular] -> tryptophan [extracellular] + tyrosine [cytosol]
   Genes: SLC7A5
   Evidence: PMID 14770309, 14770310 Closed in the default model.

1287. MAR05317
   Na+ [extracellular] + tryptophan [extracellular] -> Na+ [cytosol] + tryptophan [cytosol]
   Genes: SLC6A19 or SLC6A14 Closed in the default model.

1288. MAR05080
   tryptophan [cytosol] -> tryptophan [extracellular]
   Genes: (SLC7A8 and SLC3A2) or SLC7A2 or SLC7A5 or SLC16A10 or SLC36A1 or SLC7A1 or SLC43A1 or SLC7A7 or SLC7A3 or SLC43A2
   Evidence: PMID 12930836, 16288981, 911815, 10049700, 10574970, 11389679, 11557028, 11564694, 12824232, 14574404 Closed in the default model.

1289. MAR05668
   Na+ [extracellular] + tryptophan [extracellular] + tyrosine [cytosol] -> Na+ [cytosol] + tryptophan [cytosol] + tyrosine [extracellular]
   Genes: SLC7A6 or SLC7A5
   Evidence: PMID 14770309, 14770310 Closed in the default model.

1290. MAR05529
   tryptophan [cytosol] + valine [extracellular] -> tryptophan [extracellular] + valine [cytosol]
   Genes: SLC7A5 or ABCA1
   Evidence: PMID 14770309, 14770310 Closed in the default model.

1291. MAR05673
   Na+ [extracellular] + tryptophan [extracellular] + valine [cytosol] -> Na+ [cytosol] + tryptophan [cytosol] + valine [extracellular]
   Genes: SLC7A6 or SLC7A5
   Evidence: PMID 14770309, 14770310 Closed in the default model.

1292. MAR05697
   Na+ [extracellular] + tryptophan [cytosol] + tyrosine [extracellular] -> Na+ [cytosol] + tryptophan [extracellular] + tyrosine [cytosol]
   Genes: SLC7A6
   Evidence: PMID 14770309, 14770310 Closed in the default model.

1293. Transport of L-Tryptophan by Atb0 Transporter (MAR07595)
   chloride [extracellular] + 2 Na+ [extracellular] + tryptophan [extracellular] -> chloride [cytosol] + 2 Na+ [cytosol] + tryptophan [cytosol]
   Genes: SLC6A14
   Evidence: PMID 18195088 Closed in the default model.

1294. MAR05772
   Na+ [extracellular] + tryptophan [cytosol] + valine [extracellular] -> Na+ [cytosol] + tryptophan [extracellular] + valine [cytosol]
   Genes: SLC7A6
   Evidence: PMID 14770309, 14770310 Closed in the default model.

1295. Transport of 3-Hydroxy-L-Kynurenine (MAR09736)
   tryptophan [cytosol] + 3-hydroxy-L-kynurenine [extracellular] <-> 3-hydroxy-L-kynurenine [cytosol] + tryptophan [extracellular]
   Genes: SLC7A5

1296. Tyrptophan Transport by B0At3 (MAR09907)
   chloride [extracellular] + Na+ [extracellular] + tryptophan [extracellular] -> chloride [cytosol] + Na+ [cytosol] + tryptophan [cytosol]
   Genes: CLTRN and SLC6A18 Closed in the default model.

1297. MAR05787
   Na+ [extracellular] + threonine [extracellular] + tryptophan [cytosol] -> Na+ [cytosol] + threonine [cytosol] + tryptophan [extracellular]
   Genes: SLC7A6
   Evidence: PMID 14770309, 14770310 Closed in the default model.

1298. MAR05704
   Na+ [extracellular] + threonine [cytosol] + tyrosine [extracellular] -> Na+ [cytosol] + threonine [extracellular] + tyrosine [cytosol]
   Genes: SLC7A6
   Evidence: PMID 14770309, 14770310 Closed in the default model.

1299. MAR05789
   Na+ [extracellular] + threonine [extracellular] + tyrosine [cytosol] -> Na+ [cytosol] + threonine [cytosol] + tyrosine [extracellular]
   Genes: SLC7A6
   Evidence: PMID 14770309, 14770310 Closed in the default model.

1300. MAR05779
   Na+ [extracellular] + threonine [cytosol] + valine [extracellular] -> Na+ [cytosol] + threonine [extracellular] + valine [cytosol]
   Genes: SLC7A6
   Evidence: PMID 14770309, 14770310 Closed in the default model.

1301. MAR05791
   leucine [cytosol] + Na+ [extracellular] + threonine [extracellular] -> leucine [extracellular] + Na+ [cytosol] + threonine [cytosol]
   Genes: SLC7A6
   Evidence: PMID 14770309, 14770310 Closed in the default model.

1302. MAR05920
   lysine [extracellular] + threonine [cytosol] -> lysine [cytosol] + threonine [extracellular]
   Genes: SLC7A9 and SLC7A6 and SLC3A1
   Evidence: PMID 14770309, 14770310 Closed in the default model.

1303. MAR05792
   Na+ [extracellular] + proline [cytosol] + threonine [extracellular] -> Na+ [cytosol] + proline [extracellular] + threonine [cytosol]
   Genes: SLC7A6
   Evidence: PMID 14770309, 14770310 Closed in the default model.

1304. MAR06373
   H+ [extracellular] + proline [extracellular] -> H+ [cytosol] + proline [cytosol]
   Genes: SLC36A1 or SLC36A4 or SLC36A3 or SLC36A2
   Evidence: PMID 12748860 Closed in the default model.

1305. MAR05917
   lysine [extracellular] + proline [cytosol] -> lysine [cytosol] + proline [extracellular]
   Genes: SLC7A9 and SLC7A6 and SLC3A1
   Evidence: PMID 14770309, 14770310 Closed in the default model.

1306. MAR08938
   2 Na+ [extracellular] + proline [extracellular] -> 2 Na+ [cytosol] + proline [cytosol]
   Genes: SLC6A7 Closed in the default model.

1307. MAR05949
   ornithine [extracellular] + proline [cytosol] -> ornithine [cytosol] + proline [extracellular]
   Genes: SLC7A9 and SLC7A6 and SLC3A1
   Evidence: PMID 14770309, 14770310 Closed in the default model.

1308. MAR09617
   chloride [extracellular] + Na+ [extracellular] + proline [extracellular] -> chloride [cytosol] + Na+ [cytosol] + proline [cytosol]
   Genes: SLC6A7 Closed in the default model.

1309. MAR04963
   glutamate [mitochondria] + proline [cytosol] -> glutamate [cytosol] + proline [mitochondria]
   Evidence: PMID 11004451, 8898903 Closed in the default model.

1310. MAR04931
   cystine [extracellular] + glutamate [cytosol] -> cystine [cytosol] + glutamate [extracellular]
   Genes: SLC7A11 and SLC3A2
   Evidence: PMID 14770309, 14770310

1311. MAR04932
   glutamate [extracellular] + H+ [extracellular] + K+ [cytosol] + 3 Na+ [extracellular] -> glutamate [cytosol] + H+ [cytosol] + K+ [extracellular] + 3 Na+ [cytosol]
   Genes: SLC1A3 or SLC1A6 or SLC1A1 or SLC1A2 or SLC1A7
   Evidence: PMID 14530974 Closed in the default model.

1312. MAR05332
   ATP [cytosol] + glutamate [cytosol] + H2O [cytosol] -> ADP [cytosol] + glutamate [extracellular] + H+ [cytosol] + Pi [cytosol]
   Genes: SLC17A6 or SLC17A7 or SLC17A8 Closed in the default model.

1313. MAR05330
   glutamate [extracellular] + Na+ [extracellular] -> glutamate [cytosol] + Na+ [cytosol]
   Genes: SLC1A3 or SLC1A6 or SLC1A1 or SLC1A2 or SLC1A7 or SLC6A19 or SLC25A20
   Evidence: PMID 10823827 Closed in the default model.

1314. MAR03825
   aspartate [mitochondria] + glutamate [cytosol] + H+ [inner mitochondria] -> aspartate [cytosol] + glutamate [mitochondria] + H+ [mitochondria]
   Genes: SLC25A13 or SLC25A12
   Evidence: PMID 14598172, 18406340

1315. MAR09737
   aspartate [cytosol] -> aspartate [extracellular] Closed in the default model.

1316. MAR05328
   aspartate [extracellular] + Na+ [extracellular] -> aspartate [cytosol] + Na+ [cytosol]
   Genes: SLC1A3 or SLC1A6 or SLC1A1 or SLC1A2 or SLC25A20
   Evidence: PMID 10823827

1317. MAR03863
   3-sulfinoalanine [cytosol] + aspartate [mitochondria] <-> 3-sulfinoalanine [mitochondria] + aspartate [cytosol]
   Genes: SLC25A13 or SLC25A12

1318. MAR03864
   3-sulfinoalanine [mitochondria] + glutamate [cytosol] + H+ [inner mitochondria] -> 3-sulfinoalanine [cytosol] + glutamate [mitochondria] + H+ [mitochondria]
   Genes: SLC25A13 or SLC25A12

1319. MAR05447
   aspartate [extracellular] + H+ [extracellular] + K+ [cytosol] + 3 Na+ [extracellular] -> aspartate [cytosol] + H+ [cytosol] + K+ [extracellular] + 3 Na+ [cytosol]
   Genes: SLC1A3 or SLC1A6 or SLC1A1 or SLC1A2 or SLC1A7
   Evidence: PMID 14530974 Closed in the default model.

1320. Aspartate Intake by System Asct-1 Transporter (MAR07811)
   aspartate [extracellular] + Na+ [extracellular] + proline [cytosol] -> aspartate [cytosol] + Na+ [cytosol] + proline [extracellular]
   Genes: SLC1A4
   Evidence: PMID 14502423, 11824937 Closed in the default model.

1321. Transport of L-Proline by the Apical Imino Amino Acid Transporters (MAR07194)
   chloride [extracellular] + 2 Na+ [extracellular] + proline [extracellular] -> chloride [cytosol] + 2 Na+ [cytosol] + proline [cytosol]
   Genes: CLTRN and SLC6A20
   Evidence: PMID 19657969, 15632147, 18195088, 18400692 Closed in the default model.

1322. MAR05125
   proline [cytosol] + H+ [inner mitochondria] -> H+ [mitochondria] + proline [mitochondria]
   Evidence: PMID 11004451 Closed in the default model.

1323. MAR05126
   proline [mitochondria] + H+ [inner mitochondria] -> H+ [mitochondria] + proline [cytosol] Closed in the default model.

1324. Transport of L-Proline   via Proton Symport, Reversible, Lysosomal (MAR01650), EC 1.14.11.2
   H+ [lysosome] + proline [lysosome] <-> H+ [cytosol] + proline [cytosol]
   Genes: SLC36A1
   Evidence: PMID 11390972, 11959859

1325. Transport of L-Proline, Mitochondrial (MAR01654), EC 1.5.99.8
   proline [cytosol] -> proline [mitochondria] Closed in the default model.

1326. Glutamate Intake by System Asct-1 Transporter (MAR08972)
   glutamate [extracellular] + Na+ [extracellular] + proline [cytosol] -> glutamate [cytosol] + Na+ [cytosol] + proline [extracellular]
   Genes: SLC1A4
   Evidence: PMID 14502423, 11824937 Closed in the default model.

1327. MAR05122
   glutamate [cytosol] + H+ [cytosol] -> glutamate [mitochondria] + H+ [mitochondria]
   Genes: SLC25A22 or SLC25A18
   Evidence: PMID 14598172, 8132483

1328. MAR08888
   glutamate [cytosol] -> glutamate [endoplasmic reticulum] Closed in the default model.

1329. Orotate-Glutamate Antiport (MAR09031), EC 3.1.1.31
   glutamate [cytosol] + orotate [extracellular] -> glutamate [extracellular] + orotate [cytosol]
   Genes: SLC22A7 Closed in the default model.

1330. Glutamate Transport by B0At3 (MAR09888)
   chloride [extracellular] + glutamate [extracellular] + Na+ [extracellular] -> chloride [cytosol] + glutamate [cytosol] + Na+ [cytosol]
   Genes: CLTRN and SLC6A18 Closed in the default model.

1331. MAR04875
   orotate [cytosol] <-> orotate [extracellular]
   Evidence: PMID 7419607

1332. Orotate Transporter (MAR11315)
   H+ [extracellular] + orotate [extracellular] -> H+ [cytosol] + orotate [cytosol]
   Evidence: PMID 21749716 Closed in the default model.

1333. MAR05952
   ornithine [extracellular] + threonine [cytosol] -> ornithine [cytosol] + threonine [extracellular]
   Genes: SLC7A9 and SLC7A6 and SLC3A1
   Evidence: PMID 14770309, 14770310 Closed in the default model.

1334. MAR05794
   Na+ [extracellular] + threonine [extracellular] + valine [cytosol] -> Na+ [cytosol] + threonine [cytosol] + valine [extracellular]
   Genes: SLC7A6
   Evidence: PMID 14770309, 14770310 Closed in the default model.

1335. MAR05968
   histidine [extracellular] + threonine [cytosol] -> histidine [cytosol] + threonine [extracellular]
   Genes: SLC7A9 and SLC7A6 and SLC3A1
   Evidence: PMID 14770309, 14770310 Closed in the default model.

1336. MAR05795
   homoserine [cytosol] + Na+ [extracellular] + threonine [extracellular] -> homoserine [extracellular] + Na+ [cytosol] + threonine [cytosol]
   Genes: SLC7A6
   Evidence: PMID 14770309, 14770310 Closed in the default model.

1337. MAR05117
   threonine [cytosol] -> threonine [mitochondria]
   Evidence: PMID 911815, 12930836, 16288981 Closed in the default model.

1338. Transport of L-Threonine by Atb0 Transporter (MAR07593)
   chloride [extracellular] + 2 Na+ [extracellular] + threonine [extracellular] -> chloride [cytosol] + 2 Na+ [cytosol] + threonine [cytosol]
   Genes: SLC6A14
   Evidence: PMID 18195088 Closed in the default model.

1339. MAR05546
   tyrosine [cytosol] + valine [extracellular] -> tyrosine [extracellular] + valine [cytosol]
   Genes: SLC7A5
   Evidence: PMID 14770309, 14770310 Closed in the default model.

1340. MAR05703
   Na+ [extracellular] + tyrosine [extracellular] + valine [cytosol] -> Na+ [cytosol] + tyrosine [cytosol] + valine [extracellular]
   Genes: SLC7A6
   Evidence: PMID 14770309, 14770310 Closed in the default model.

1341. MAR05774
   Na+ [extracellular] + tyrosine [cytosol] + valine [extracellular] -> Na+ [cytosol] + tyrosine [extracellular] + valine [cytosol]
   Genes: SLC7A6
   Evidence: PMID 14770309, 14770310 Closed in the default model.

1342. Transport of L-Tyrosine by Atb0 Transporter (MAR07657)
   chloride [extracellular] + 2 Na+ [extracellular] + tyrosine [extracellular] -> chloride [cytosol] + 2 Na+ [cytosol] + tyrosine [cytosol]
   Genes: SLC6A14
   Evidence: PMID 18195088 Closed in the default model.

1343. MAR05099
   tyrosine [cytosol] + H+ [inner mitochondria] -> H+ [mitochondria] + tyrosine [mitochondria]
   Evidence: PMID 12930836, 16288981, 911815, 10049700, 10574970, 11389679, 11557028, 11564694, 12824232, 14574404 Closed in the default model.

1344. Vesicular Transport (MAR02299)
   tyrosine [cytosol] -> tyrosine [mitochondria]
   Evidence: PMID 10049700, 10574970, 11389679, 11557028, 11564694, 12824232, 12930836, 14574404, 16288981, 911815 Closed in the default model.

1345. Tyrosine Transport by B0At3 (MAR09908)
   chloride [extracellular] + Na+ [extracellular] + tyrosine [extracellular] -> chloride [cytosol] + Na+ [cytosol] + tyrosine [cytosol]
   Genes: CLTRN and SLC6A18 Closed in the default model.

1346. MAR05919
   lysine [extracellular] + valine [cytosol] -> lysine [cytosol] + valine [extracellular]
   Genes: SLC7A9 and SLC7A6 and SLC3A1
   Evidence: PMID 14770309, 14770310 Closed in the default model.

1347. MAR05780
   homoserine [cytosol] + Na+ [extracellular] + valine [extracellular] -> homoserine [extracellular] + Na+ [cytosol] + valine [cytosol]
   Genes: SLC7A6
   Evidence: PMID 14770309, 14770310 Closed in the default model.

1348. MAR05951
   ornithine [extracellular] + valine [cytosol] -> ornithine [cytosol] + valine [extracellular]
   Genes: SLC7A9 and SLC7A6 and SLC3A1
   Evidence: PMID 14770309, 14770310 Closed in the default model.

1349. MAR09598
   chloride [extracellular] + 2 Na+ [extracellular] + valine [extracellular] -> chloride [cytosol] + 2 Na+ [cytosol] + valine [cytosol]
   Genes: SLC6A9 or SLC6A14 Closed in the default model.

1350. MAR05118
   valine [cytosol] + H+ [inner mitochondria] -> H+ [mitochondria] + valine [mitochondria] Closed in the default model.

1351. Valine Reversible Mitochondrial Transport (MAR01821)
   valine [cytosol] -> valine [mitochondria]
   Evidence: PMID 11004451 Closed in the default model.

1352. Valine Transport by B0At3 (MAR09909)
   chloride [extracellular] + Na+ [extracellular] + valine [extracellular] -> chloride [cytosol] + Na+ [cytosol] + valine [cytosol]
   Genes: CLTRN and SLC6A18 Closed in the default model.

1353. MAR05947
   cysteine [cytosol] + ornithine [extracellular] -> cysteine [extracellular] + ornithine [cytosol]
   Genes: SLC7A9 and SLC7A6 and SLC3A1
   Evidence: PMID 14770309, 14770310 Closed in the default model.

1354. MAR05948
   leucine [cytosol] + ornithine [extracellular] -> leucine [extracellular] + ornithine [cytosol]
   Genes: SLC7A9 and SLC7A6 and SLC3A1
   Evidence: PMID 14770309, 14770310 Closed in the default model.

1355. MAR05950
   asparagine [cytosol] + ornithine [extracellular] -> asparagine [extracellular] + ornithine [cytosol]
   Genes: SLC7A9 and SLC7A6 and SLC3A1
   Evidence: PMID 14770309, 14770310 Closed in the default model.

1356. MAR05953
   homoserine [cytosol] + ornithine [extracellular] -> homoserine [extracellular] + ornithine [cytosol]
   Genes: SLC7A9 and SLC7A6 and SLC3A1
   Evidence: PMID 14770309, 14770310 Closed in the default model.

1357. MAR05954
   isoleucine [cytosol] + ornithine [extracellular] -> isoleucine [extracellular] + ornithine [cytosol]
   Genes: SLC7A9 and SLC7A6 and SLC3A1
   Evidence: PMID 14770309, 14770310 Closed in the default model.

1358. MAR06321
   H+ [cytosol] + lysine [mitochondria] -> H+ [mitochondria] + lysine [cytosol]
   Genes: SLC25A15 or SLC25A2
   Evidence: PMID 14598172, 8132483 Closed in the default model.

1359. MAR05916
   leucine [cytosol] + lysine [extracellular] -> leucine [extracellular] + lysine [cytosol]
   Genes: SLC7A9 and SLC7A6 and SLC3A1
   Evidence: PMID 14770309, 14770310 Closed in the default model.

1360. MAR05918
   asparagine [cytosol] + lysine [extracellular] -> asparagine [extracellular] + lysine [cytosol]
   Genes: SLC7A9 and SLC7A6 and SLC3A1
   Evidence: PMID 14770309, 14770310 Closed in the default model.

1361. MAR05921
   homoserine [cytosol] + lysine [extracellular] -> homoserine [extracellular] + lysine [cytosol]
   Genes: SLC7A9 and SLC7A6 and SLC3A1
   Evidence: PMID 14770309, 14770310 Closed in the default model.

1362. MAR05922
   isoleucine [cytosol] + lysine [extracellular] -> isoleucine [extracellular] + lysine [cytosol]
   Genes: SLC7A9 and SLC7A6 and SLC3A1
   Evidence: PMID 14770309, 14770310 Closed in the default model.

1363. MAR08917
   lysine [extracellular] + Na+ [extracellular] -> lysine [cytosol] + Na+ [cytosol]
   Genes: SLC22A5 or SLC6A14 Closed in the default model.

1364. MAR09596
   chloride [extracellular] + lysine [extracellular] + 2 Na+ [extracellular] -> chloride [cytosol] + lysine [cytosol] + 2 Na+ [cytosol]
   Genes: SLC6A9 or SLC6A14 Closed in the default model.

1365. MAR05109
   leucine [cytosol] + H+ [inner mitochondria] -> H+ [mitochondria] + leucine [mitochondria] Closed in the default model.

1366. Transport of L-Leucine, Mitochondrial (MAR01480), EC 1.1.1.28
   leucine [cytosol] -> leucine [mitochondria]
   Evidence: PMID 11004451 Closed in the default model.

1367. Transport of 3, 4-Dihydroxy-L-Phenylalanine by Lat1 in Association with 4F2Hc, Across the Apical Surface of the Membranes (MAR06859)
   L-dopa [extracellular] + leucine [cytosol] -> L-dopa [cytosol] + leucine [extracellular]
   Genes: SLC7A5 and SLC3A2
   Evidence: PMID 19035290, 12634921, 11901210

1368. MAR08081
   L-dopa [cytosol] -> L-dopa [extracellular]
   Genes: SLC16A10 Closed in the default model.

1369. Transport of L-Cystine in Exchange of L-Leucine by B0, +At Transporter (MAR06892)
   cystine [extracellular] + leucine [cytosol] -> cystine [cytosol] + leucine [extracellular]
   Genes: SLC7A9 and SLC3A1
   Evidence: PMID 10958334, 19184091, 18195088, 11546643 Closed in the default model.

1370. MAR05115
   phenylalanine [cytosol] + H+ [inner mitochondria] -> H+ [mitochondria] + phenylalanine [mitochondria]

1371. MAR05116
   phenylalanine [mitochondria] + H+ [inner mitochondria] -> H+ [mitochondria] + phenylalanine [cytosol] Closed in the default model.

1372. MAR05112
   methionine [cytosol] -> methionine [mitochondria]
   Evidence: PMID 911815, 12930836, 16288981 Closed in the default model.

1373. MAR05970
   histidine [extracellular] + isoleucine [cytosol] -> histidine [cytosol] + isoleucine [extracellular]
   Genes: SLC7A9 and SLC7A6 and SLC3A1
   Evidence: PMID 14770309, 14770310 Closed in the default model.

1374. MAR05107
   isoleucine [cytosol] + H+ [inner mitochondria] -> H+ [mitochondria] + isoleucine [mitochondria] Closed in the default model.

1375. Transport of Isoleucine, Mitochondrial (MAR01464), EC 1.1.1.42
   isoleucine [cytosol] -> isoleucine [mitochondria]
   Evidence: PMID 11004451 Closed in the default model.

1376. MAR05969
   histidine [extracellular] + homoserine [cytosol] -> histidine [cytosol] + homoserine [extracellular]
   Genes: SLC7A9 and SLC7A6 and SLC3A1
   Evidence: PMID 14770309, 14770310 Closed in the default model.

1377. MAR06384
   H+ [cytosol] + histidine [extracellular] + Na+ [extracellular] -> H+ [extracellular] + histidine [cytosol] + Na+ [cytosol]
   Genes: SLC38A5 or SLC38A2 or SLC6A14
   Evidence: PMID 12845534 Closed in the default model.

1378. MAR09593
   chloride [extracellular] + histidine [extracellular] + 2 Na+ [extracellular] -> chloride [cytosol] + histidine [cytosol] + 2 Na+ [cytosol]
   Genes: SLC6A9 or SLC6A14 Closed in the default model.

1379. MAR05121
   cysteine [cytosol] -> cysteine [mitochondria]
   Evidence: PMID 911815, 12930836, 16288981

1380. MAR05101
   glutamine [cytosol] + H+ [inner mitochondria] -> glutamine [mitochondria] + H+ [mitochondria]
   Evidence: PMID 11004451, 2015813

1381. MAR05102
   glutamine [mitochondria] + H+ [inner mitochondria] -> glutamine [cytosol] + H+ [mitochondria] Closed in the default model.

1382. L-Glutamine Transport via Electroneutral Transporter (MAR01381)
   glutamine [cytosol] -> glutamine [mitochondria] Closed in the default model.

1383. MAR04982
   sarcosine [cytosol] <-> sarcosine [extracellular]
   Evidence: PMID 11004451, 4684694, 5096515, 7388024

1384. MAR08731
   sarcosine [cytosol] -> sarcosine [mitochondria] Closed in the default model.

1385. MAR03850
   sarcosine [cytosol] -> sarcosine [peroxisome] Closed in the default model.

1386. MAR05096
   asparagine [cytosol] -> asparagine [mitochondria]
   Evidence: PMID 11452978 Closed in the default model.

1387. Diffusion of Putriscine into the Endothelial Cells (MAR08989)
   putrescine [extracellular] <-> putrescine [cytosol]
   Evidence: PMID 9505881, 11564949

1388. MAR04959
   putrescine [cytosol] -> putrescine [mitochondria]
   Evidence: PMID 1526979 Closed in the default model.

1389. MAR05113
   alanine [cytosol] -> alanine [mitochondria]
   Genes: SFXN1
   Evidence: PMID 30442778 Closed in the default model.

1390. MAR04790
   alanine [cytosol] -> alanine [peroxisome] Closed in the default model.

1391. L-Alanine Reversible Transport via Proton Symport, Lysosomal (MAR00066)
   alanine [lysosome] + H+ [lysosome] <-> alanine [cytosol] + H+ [cytosol]
   Genes: SLC36A1
   Evidence: PMID 11390972, 11959859

1392. Transport of L-Cystine in Exchange of L-Alanine by B0, +At Transporter (MAR06891)
   alanine [cytosol] + cystine [extracellular] -> alanine [extracellular] + cystine [cytosol]
   Genes: SLC7A9 and SLC3A1
   Evidence: PMID 10958334, 19184091, 18195088, 11546643 Closed in the default model.

1393. Transport of L-Oh-Proline by the Apical Imino Amino Acid Transporters in Kidney And Intestine (MAR06860)
   chloride [extracellular] + 2 Na+ [extracellular] + trans-4-hydroxy-L-proline [extracellular] -> chloride [cytosol] + 2 Na+ [cytosol] + trans-4-hydroxy-L-proline [cytosol]
   Genes: CLTRN and SLC6A20
   Evidence: PMID 19657969, 15632147, 18195088, 18400692, 19184091 Closed in the default model.

1394. Transport of Trans-4-Hydroxy-L-Proline (MAR09002)
   trans-4-hydroxy-L-proline [extracellular] -> trans-4-hydroxy-L-proline [mitochondria] Closed in the default model.

1395. MAR09601
   beta-alanine [extracellular] + chloride [extracellular] + 2 Na+ [extracellular] -> beta-alanine [cytosol] + chloride [cytosol] + 2 Na+ [cytosol]
   Genes: SLC6A6 or SLC6A9 or SLC6A14 Closed in the default model.

1396. MAR07736
   ATP [cytosol] + 3 beta-alanine [cytosol] + H2O [cytosol] -> ADP [cytosol] + 3 beta-alanine [extracellular] + H+ [cytosol] + Pi [cytosol]
   Genes: SLC32A1

1397. MAR04952
   beta-alanine [extracellular] -> beta-alanine [cytosol]
   Evidence: PMID 10721894, 11787643, 12269802, 12504794, 16955229, 17401668, 18599538, 3132542, 487087, 551321, 6418146, 7731061, 8010975, 8382624, 8654117, 8899554, 911815, 917262 Closed in the default model.

1398. MAR04953
   beta-alanine [cytosol] <-> beta-alanine [mitochondria]
   Evidence: PMID 10721894, 11787643, 12269802, 12504794, 16955229, 17401668, 18599538, 3132542, 487087, 551321, 6418146, 7731061, 8010975, 8382624, 8654117, 8899554, 911815, 917262

1399. B-Alanine Secretion via Secretory Vesicle (ATP Driven) (MAR00087), EC 2.3.1.65
   ATP [cytosol] + beta-alanine [cytosol] + H2O [cytosol] -> ADP [cytosol] + beta-alanine [extracellular] + H+ [cytosol] + Pi [cytosol]
   Genes: SLC32A1
   Evidence: PMID 12750892, 15383652 Closed in the default model.

1400. MAR09602
   beta-alanine [extracellular] + 2 chloride [extracellular] + 3 Na+ [extracellular] -> beta-alanine [cytosol] + 2 chloride [cytosol] + 3 Na+ [cytosol]
   Genes: SLC6A12 Closed in the default model.

1401. Transport of Beta Alanine by Pat1 in Renal And Intestinal Cells (MAR06866)
   beta-alanine [extracellular] + H+ [extracellular] -> beta-alanine [cytosol] + H+ [cytosol]
   Genes: SLC36A1
   Evidence: PMID 17123464, 18400692, 11390972, 15345686, 18195088 Closed in the default model.

1402. MAR09603
   betaine [extracellular] + 2 chloride [extracellular] + 3 Na+ [extracellular] -> betaine [cytosol] + 2 chloride [cytosol] + 3 Na+ [cytosol]
   Genes: SLC6A12 Closed in the default model.

1403. MAR09604
   4-aminobutyrate [extracellular] + 2 chloride [extracellular] + 3 Na+ [extracellular] -> 4-aminobutyrate [cytosol] + 2 chloride [cytosol] + 3 Na+ [cytosol]
   Genes: SLC6A12 Closed in the default model.

1404. MAR07738
   3 4-aminobutyrate [cytosol] + ATP [cytosol] + H2O [cytosol] -> 3 4-aminobutyrate [extracellular] + ADP [cytosol] + H+ [cytosol] + Pi [cytosol]
   Genes: SLC32A1

1405. MAR04691
   4-aminobutyrate [extracellular] + 2 Na+ [extracellular] -> 4-aminobutyrate [cytosol] + 2 Na+ [cytosol]
   Genes: SLC6A13 or SLC6A12 or SLC6A11 or SLC6A1 Closed in the default model.

1406. MAR04692
   4-aminobutyrate [cytosol] <-> 4-aminobutyrate [mitochondria]

1407. GABA Secretion via Secretory Vesicle (ATP Driven) (MAR01314)
   4-aminobutyrate [cytosol] + ATP [cytosol] + H2O [cytosol] -> 4-aminobutyrate [extracellular] + ADP [cytosol] + H+ [cytosol] + Pi [cytosol]
   Genes: SLC32A1
   Evidence: PMID 12750892, 15383652 Closed in the default model.

1408. MAR08354
   4-aminobutyrate [extracellular] + H+ [extracellular] -> 4-aminobutyrate [cytosol] + H+ [cytosol]
   Genes: SLC36A1 Closed in the default model.

1409. MAR09613
   4-aminobutyrate [extracellular] + chloride [extracellular] + 2 Na+ [extracellular] -> 4-aminobutyrate [cytosol] + chloride [cytosol] + 2 Na+ [cytosol]
   Genes: SLC6A13 or SLC6A11 or SLC6A1 Closed in the default model.

1410. GABA Transport by Bgt (MAR09886)
   4-aminobutyrate [extracellular] + chloride [extracellular] + Na+ [extracellular] -> 4-aminobutyrate [cytosol] + chloride [cytosol] + Na+ [cytosol]
   Genes: SLC6A12 Closed in the default model.

1411. MAR09620
   chloride [extracellular] + choline [extracellular] + Na+ [extracellular] -> chloride [cytosol] + choline [cytosol] + Na+ [cytosol]
   Genes: SLC5A7 Closed in the default model.

1412. MAR04954
   choline [cytosol] <-> choline [extracellular]
   Genes: SLC44A1 or SLC22A2 or SLC44A2 or SLC44A5 or SLC44A3 or SLC22A1 or SLC22A5 or SLC44A4
   Evidence: PMID 16636297, 18632827, 8707261

1413. MAR07734
   choline [extracellular] + Na+ [extracellular] -> choline [cytosol] + Na+ [cytosol]
   Genes: SLC5A7 Closed in the default model.

1414. MAR08657
   choline [cytosol] -> choline [mitochondria] Closed in the default model.

1415. MAR08361
   choline [cytosol] -> choline [nucleus] Closed in the default model.

1416. MAR08524
   choline [cytosol] -> choline [Golgi apparatus] Closed in the default model.

1417. MAR08526
   choline [cytosol] -> choline [endoplasmic reticulum] Closed in the default model.

1418. Chloride Transport via Hydroxide Antiport (2:1) (MAR00126), EC 2.7.3.2
   2 chloride [extracellular] + H2O [cytosol] -> 2 chloride [cytosol] + H2O [extracellular]
   Genes: SLC26A6
   Evidence: PMID 12759755 Closed in the default model.

1419. Neurotransmitter:Sodium Symporter (Nss) Tcdb:2.A.22.3.3 (MAR02388), EC 2.3.1.86
   chloride [extracellular] + Na+ [extracellular] + taurine [extracellular] -> chloride [cytosol] + Na+ [cytosol] + taurine [cytosol]
   Genes: SLC6A6
   Evidence: PMID 12719981

1420. MAR04986
   taurine [cytosol] <-> taurine [peroxisome]
   Genes: SLC6A6

1421. MAR05452
   Na+ [cytosol] + taurine [cytosol] <-> Na+ [peroxisome] + taurine [peroxisome]
   Genes: SLC6A6

1422. Secretion of Taurine (MAR08995)
   taurine [cytosol] -> taurine [extracellular]
   Evidence: PMID 14992263

1423. MAR05451
   2 Na+ [extracellular] + taurine [extracellular] -> 2 Na+ [cytosol] + taurine [cytosol]
   Genes: SLC6A6

1424. Transport of Taurine by Pat1 (MAR07589)
   H+ [extracellular] + taurine [extracellular] -> H+ [cytosol] + taurine [cytosol]
   Genes: SLC36A1
   Evidence: PMID 19074966, 18195088, 18400692, 15345686, 17123464, 11416204 Closed in the default model.

1425. Transport of Guanidinoacetic Acid (MAR09170)
   chloride [extracellular] + 2 Na+ [extracellular] + guanidinoacetate [extracellular] -> chloride [cytosol] + guanidinoacetate [cytosol] + 2 Na+ [cytosol] Closed in the default model.

1426. Transport of Guanidinoacetic Acid (MAR09186)
   guanidinoacetate [extracellular] <-> guanidinoacetate [cytosol]

1427. Transport of 3-Ureidopropionate (MAR09459)
   chloride [extracellular] + 2 Na+ [extracellular] + 3-ureidopropionate [extracellular] -> 3-ureidopropionate [cytosol] + chloride [cytosol] + 2 Na+ [cytosol] Closed in the default model.

1428. MAR04867
   malate [cytosol] + sulfate [mitochondria] -> malate [mitochondria] + sulfate [cytosol]
   Genes: SLC25A10
   Evidence: PMID 14598172, 10585886, 4424886, 4441366, 5099217, 8329439 Closed in the default model.

1429. MAR06522
   malate [cytosol] + thiosulfate [mitochondria] -> malate [mitochondria] + thiosulfate [cytosol]
   Genes: SLC25A10 Closed in the default model.

1430. Transport Reaction for Malate (MAR08980)
   malate [peroxisome] <-> malate [cytosol]
   Evidence: PMID 17173541

1431. Transport of L-Malate (MAR09030)
   malate [extracellular] <-> malate [cytosol]

1432. Transport by Oat1/Oat3 into Extracellular Space (MAR11811)
   AKG [cytosol] + 5-hydroxytryptophol [extracellular] <-> 5-hydroxytryptophol [cytosol] + AKG [extracellular]
   Genes: SLC22A8 or SLC22A6
   Evidence: PMID 14737013

1433. Transport of Glutarate, Extracellular, Antiport (MAR11734)
   AKG [extracellular] + Glutarate [cytosol] -> AKG [cytosol] + Glutarate [extracellular]
   Genes: SLC22A8 Closed in the default model.

1434. MAR05016
   (R)-3-hydroxybutanoate [cytosol] + H+ [cytosol] -> (R)-3-hydroxybutanoate [mitochondria] + H+ [mitochondria]
   Genes: SLC16A1
   Evidence: PMID 12739169, 18305372 Closed in the default model.

1435. MAR05015
   (R)-3-hydroxybutanoate [mitochondria] + H+ [inner mitochondria] -> (R)-3-hydroxybutanoate [cytosol] + H+ [mitochondria]

1436. Transport of L-2-Aminoadipate (MAR09832)
   L-2-aminoadipate [extracellular] <-> L-2-aminoadipate [cytosol]

1437. MAR05442
   ATP [cytosol] + GSH [cytosol] + H2O [cytosol] -> ADP [cytosol] + GSH [extracellular] + H+ [cytosol] + Pi [cytosol]
   Genes: ABCC5 Closed in the default model.

1438. MAR06236
   GSH [cytosol] + HCO3- [cytosol] + prostaglandin F2alpha [extracellular] -> GSH [extracellular] + HCO3- [extracellular] + prostaglandin F2alpha [cytosol]
   Genes: SLCO2A1
   Evidence: PMID 11076394, 11076396, 14579113 Closed in the default model.

1439. MAR04940
   GSH [cytosol] + Pi [mitochondria] -> GSH [mitochondria] + Pi [cytosol]
   Genes: SLC25A10
   Evidence: PMID 15845418, 16600197, 9639574 Closed in the default model.

1440. MAR09014
   GSH [cytosol] -> GSH [peroxisome]